One subsystem of output_orthofinder_from_HS (PaulineGHG/aucomana), a genome-scale metabolic model of an organism or community that the file does not name: 3 reactions and 4 genes.

- (2Z)-2-hydroxypenta-2,4-dienoate + H2O → (S)-4-hydroxy-2-oxopentanoate in the cytosol. 2-keto-4-pentenoate hydratase, encoded by EC042_0387.
- (S)-4-hydroxy-2-oxopentanoate ⇌ acetaldehyde + pyruvate in the cytosol. 4-hydroxy-2-oxovalerate aldolase, encoded by EC042_0389.
- acetaldehyde + CoA + NAD+ ⇌ acetyl-CoA + NADH + H+ in the cytosol. acetaldehyde dehydrogenase, encoded by (EC042_0388) or (EC042_1294).

Subsystem: 2-hydroxypenta-2,4-dienoate degradation